AGORA2 Lachnospiraceae bacterium sp 5 1 63FAA: Pyrimidine catabolism
Organism: Lachnospiraceae bacterium sp 5 1 63FAA
14 reactions and 10 genes.
Reactions are grouped by the subsystem they have in other AGORA2 strains.

1. dCMP deaminase irreversible
   dCMP + H2O + H+ → dUMP + Ammonium  (cytoplasm)
   Genes: 658089.3.peg.357

2. Deoxycytidine Deaminase, EC 3.5.4.5
   Deoxycytidine + H2O + H+ → Deoxyuridine + Ammonium  (cytoplasm)
   Genes: 658089.3.peg.1812
   Rhea 13436; KEGG R02485; MetaNetX MNXR97207

3. NAD dependent dihydoorotic acid dehydrogenase
   (S)-dihydroorotate + NAD+ → H+ + NADH + Orotate  (cytoplasm)
   Genes: 658089.3.929_11.peg or 658089.3.930_10.peg

4. Dihydropyrimidinase (5, 6-Dihydrouracil), EC 3.5.2.2
   5,6-dihydrouracil + H2O → N-carbamoyl-beta-alaninate + H+  (cytoplasm)
   Genes: 658089.3.peg.1084
   Rhea 16124; KEGG R02269; MetaNetX MNXR97432

5. B-Ureidopropionase, EC 3.5.1.6
   N-carbamoyl-beta-alaninate + H2O + 2 H+ → beta-alanine + CO2 + Ammonium  (cytoplasm)
   Genes: 658089.3.peg.1087
   KEGG R00905; MetaNetX MNXR96347

6. Dihydropyrimidinase (Dihydrothymine), EC 3.5.2.2
   5,6-dihydrothymine + H2O → 3-Ureidoisobutyrate + H+  (cytoplasm)
   Genes: 658089.3.peg.1084
   MetaNetX MNXR97433

7. Beta-Ureidopropionase (D-3-Amino-Isobutanoate Forming)
   3-Ureidoisobutyrate + H2O + 2 H+ → D-3-Amino-isobutanoate + CO2 + Ammonium  (cytoplasm)
   Genes: 658089.3.peg.1087
   MetaNetX MNXR96346

8. Dihydrothymin Dehydrogenase (NADP), EC 1.3.1.2
   5,6-dihydrothymine + NADP+ ⇌ H+ + NADPH + Thymine  (cytoplasm)
   Genes: 658089.3.peg.1083
   MetaNetX MNXR97815

9. dihydrouracil dehydrogenase (NADP) irreversible
   5,6-dihydrouracil + NADP+ → H+ + NADPH + uracil  (cytoplasm)
   Genes: 658089.3.peg.1083

10. Pyrimidine-Nucleoside Phosphorylase (Uracil), EC 2.4.2.2, 2.4.2.3
   phosphate + Uridine ⇌ alpha-D-Ribose 1-phosphate + uracil  (cytoplasm)
   Genes: 658089.3.peg.2632
   Rhea 24391; KEGG R01876; MetaNetX MNXR103377

11. pyrimidine-nucleoside phosphorylase (cytosine), EC 2.4.2.2
   cytosine + alpha-D-Ribose 1-phosphate → Cytidine + phosphate  (cytoplasm)
   Genes: 658089.3.peg.2632

12. Cytidine Deaminase, EC 3.5.4.5
   Cytidine + H2O + H+ → Ammonium + Uridine  (cytoplasm)
   Genes: 658089.3.peg.1812
   Rhea 16072; KEGG R01878; MetaNetX MNXR97039

13. DUTP Diphosphatase, EC 3.6.1.-, 3.6.1.23, 3.6.1.9
   dUTP + H2O → dUMP + H+ + Diphosphate  (cytoplasm)
   Genes: 658089.3.peg.2562
   Rhea 10251; KEGG R02100; MetaNetX MNXR97822

14. P1,P4-Bis(5-nucleosyl)-tetraphosphate nucleotidohydrolase, EC 3.6.1.17
   H2O + P1,P4-Bis(5-uridyl) tetraphosphate; UppppU ⇌ 2 H+ + UMP + UTP  (cytoplasm)
   Genes: 658089.3.peg.1931
   MetaNetX MNXR73713